Sulfur cycle - Limosilactobacillus reuteri TD1
KEGG pathway lrr01320
Organism: Limosilactobacillus reuteri TD1 (Prokaryotes > Bacteria > Bacilli > Limosilactobacillus)
Projected from a reference pathway through KEGG orthologs, so not all of it need apply to this organism.
Class: Pathway map

[Reactions]
Hydrogen sulfide => L-Cysteine. O-Acetyl-L-serine + Hydrogen sulfide <=> L-Cysteine + Acetate (R00897, EC 2.5.1.47). Catalysed by cysteine synthase: N134_08565, N134_09490.

[Modules complete in this genome]
Cysteine biosynthesis, serine => cysteine (M00021)
